Propanoate metabolism in an organism or community that the file does not name
Subsystem of MegaModel for ASV00004;seqs=6473178;samples=1764 from 2 members (ModelSEED/MicrobiomeNotebooks), a genome-scale metabolic model of an organism or community that the file does not name. It holds 5 reactions and 6 genes.
The model file names no subsystems; reactions are grouped by the subsystem or pathway that their identifiers have in BiGG, VMH, KEGG or MetaCyc, so a group may be only a fragment of its pathway.

reaction | equation | compartment | EC | gene rule | PMID
2HBO: 2-Hydroxybutyrate:NAD+ Oxidoreductase | 2-Hydroxybutyrate + NAD+ ⇌ 2-Oxobutanoate + H+ + NADH | cytosol | 1.1.1.27 | g.3735.peg.1025 or g.3735.peg.1650 or g.3735.peg.800 | -
MMCOAH: (S)-Methylmalonyl-CoA hydrolase | (S)-methylmalonyl-CoA(5-) + H2O ⇌ Methylmalonate + CoA + H+ | cytosol | - | g.3735.peg.580 | -
MMSAD5: 3-Oxopropanoate:NADP+ oxidoreductase (decarboxylating, CoA-acetylating) | 3-oxopropanoate + CoA + NADP+ ⇌ H+ + Malonyl-CoA + NADPH | cytosol | - | g.3735.peg.1634 | -
MALCOAPYRCT: Malonyl CoA pyruvate carboxytransferase | Malonyl-CoA + Pyruvate ⇌ Acetyl-CoA + Oxaloacetate | cytosol | - | g.3735.peg.1582 | -
PYRCT: S 2 Methyl 3 oxopropanoyl CoA pyruvate carboxyltransferase | (S)-methylmalonyl-CoA(5-) + Pyruvate ⇌ Oxaloacetate + Propanoyl-CoA | cytosol | - | g.3735.peg.1582 | -

Genes: g.3735.peg.1025, g.3735.peg.1650, g.3735.peg.800, g.3735.peg.1582, g.3735.peg.580, g.3735.peg.1634